Pyruvate metabolism - Pseudomonas putida KT2440
KEGG pathway ppu00620
Organism: Pseudomonas putida KT2440 (Prokaryotes > Bacteria > other Gammaproteobacteria > Pseudomonas)
The steps and any description are KEGG's general ones. This genome's genes are matched to them by orthology.
Class: Metabolism > Carbohydrate metabolism

Pyruvate oxidation, pyruvate => acetyl-CoA (module M00307, complete in this genome):
(1) Pyruvate + Thiamin diphosphate => 2-(alpha-Hydroxyethyl)thiamine diphosphate. Pyruvate + Thiamin diphosphate <=> 2-(alpha-Hydroxyethyl)thiamine diphosphate + CO2 (R00014, EC 1.2.4.1). Catalysed by pyruvate dehydrogenase E1 component: aceE (PP_0339).
(2) 2-(alpha-Hydroxyethyl)thiamine diphosphate + Enzyme N6-(lipoyl)lysine <=> [Dihydrolipoyllysine-residue acetyltransferase] S-acetyldihydrolipoyllysine + Thiamin diphosphate (R03270, EC 1.2.4.1). Catalysed by pyruvate dehydrogenase E1 component: aceE.
(3) [Dihydrolipoyllysine-residue acetyltransferase] S-acetyldihydrolipoyllysine <=> Acetyl-CoA + Enzyme N6-(dihydrolipoyl)lysine. Acetyl-CoA + Enzyme N6-(dihydrolipoyl)lysine <=> CoA + [Dihydrolipoyllysine-residue acetyltransferase] S-acetyldihydrolipoyllysine (R02569, EC 2.3.1.12). Catalysed by pyruvate dehydrogenase E2 component (dihydrolipoyllysine-residue acetyltransferase): aceF (PP_0338), acoC (PP_0553).
  Alternative to steps 1-3: Pyruvate => Acetyl-CoA. Pyruvate + CoA + NAD+ <=> Acetyl-CoA + CO2 + NADH + H+ (R00209, EC 1.2.1.104). Catalysed by pyruvate dehydrogenase E1 component: aceE; dihydrolipoyl dehydrogenase: lpdG (PP_4187), lpdV (PP_4404), lpd (PP_5366); pyruvate dehydrogenase E2 component (dihydrolipoyllysine-residue acetyltransferase): aceF, acoC.
(4) Enzyme N6-(dihydrolipoyl)lysine <=> Enzyme N6-(lipoyl)lysine. Enzyme N6-(dihydrolipoyl)lysine + NAD+ <=> Enzyme N6-(lipoyl)lysine + NADH + H+ (R07618, EC 1.8.1.4). Catalysed by dihydrolipoyl dehydrogenase: lpdG, lpdV, lpd.

CAM (Crassulacean acid metabolism), dark (module M00168, complete in this genome):
(1) Phosphoenolpyruvate + CO2 => Oxaloacetate. Orthophosphate + Oxaloacetate <=> H2O + Phosphoenolpyruvate + CO2 (R00345, EC 4.1.1.31). Catalysed by phosphoenolpyruvate carboxylase: ppc (PP_1505).
(2) Oxaloacetate <=> (S)-Malate. (S)-Malate + NAD+ <=> Oxaloacetate + NADH + H+ (R00342, EC 1.1.1.37). Catalysed by malate dehydrogenase: mdh (PP_0654).

Further reactions:
  (S)-Malate <=> Pyruvate + CO2. (S)-Malate + NADP+ <=> Pyruvate + CO2 + NADPH + H+ (R00216, EC 1.1.1.40). Catalysed by malate dehydrogenase (oxaloacetate-decarboxylating)(NADP+): maeB (PP_5085).
  Acetyl-CoA <=> Acetyl phosphate. Acetyl-CoA + Orthophosphate <=> CoA + Acetyl phosphate (R00230, EC 2.3.1.8). Catalysed by phosphate acetyltransferase: pta (PP_0774).
  Pyruvate <=> Phosphoenolpyruvate. ATP + Pyruvate + H2O <=> AMP + Phosphoenolpyruvate + Orthophosphate (R00199, EC 2.7.9.2). Catalysed by pyruvate, water dikinase: ppsA (PP_2082).
  Phosphoenolpyruvate => Pyruvate. ATP + Pyruvate <=> ADP + Phosphoenolpyruvate (R00200, EC 2.7.1.40). Catalysed by pyruvate kinase: pykA (PP_1362), pyk (PP_4301).
  Acetate <=> Acetyl adenylate. ATP + Acetate <=> Diphosphate + Acetyl adenylate (R00316, EC 6.2.1.1). Catalysed by acetyl-CoA synthetase: PP_2213, acsA-I (PP_4487), acsA-II (PP_4702).
  Acetyl adenylate <=> Acetyl-CoA. Acetyl adenylate + CoA <=> AMP + Acetyl-CoA (R00236, EC 6.2.1.1). Catalysed by acetyl-CoA synthetase: PP_2213, acsA-I, acsA-II.
  Acetyl-CoA => Acetoacetyl-CoA. 2 Acetyl-CoA <=> CoA + Acetoacetyl-CoA (R00238, EC 2.3.1.9). Catalysed by acetyl-CoA C-acetyltransferase: PP_0582, PP_2215, PP_3355, bktB (PP_3754), yqeF (PP_4636).
  Acetyl-CoA => (S)-Malate. (S)-Malate + CoA <=> Acetyl-CoA + H2O + Glyoxylate (R00472, EC 2.3.3.9). Catalysed by malate synthase: glcB (PP_0356).
  Pyruvate => Oxaloacetate. ATP + Pyruvate + HCO3- <=> ADP + Orthophosphate + Oxaloacetate (R00344, EC 6.4.1.1). Catalysed by pyruvate carboxylase subunit A: pycA (PP_5347); pyruvate carboxylase subunit B: pycB (PP_5346).
  Oxaloacetate => Pyruvate. Oxaloacetate <=> Pyruvate + CO2 (R00217, EC 4.1.1.112). Catalysed by oxaloacetate decarboxylase: PP_1389.
  Acetate <=> Acetyl-CoA. Succinyl-CoA + Acetate <=> Acetyl-CoA + Succinate (R10343, EC 2.8.3.18). Catalysed by succinyl-CoA:acetate CoA-transferase: scpC (PP_0154).
  Acetyl-CoA => Malonyl-CoA. ATP + Acetyl-CoA + HCO3- <=> ADP + Orthophosphate + Malonyl-CoA (R00742, EC 6.4.1.2). Catalysed by acetyl-CoA carboxylase, biotin carboxylase subunit: accC (PP_0558); acetyl-CoA carboxylase carboxyl transferase subunit alpha: accA (PP_1607); acetyl-CoA carboxylase carboxyl transferase subunit beta: accD (PP_1996); acetyl-CoA carboxylase biotin carboxyl carrier protein: accB (PP_0559).
  Acetyl-CoA => alpha-Isopropylmalate. alpha-Isopropylmalate + CoA <=> Acetyl-CoA + 3-Methyl-2-oxobutanoic acid + H2O (R01213, EC 2.3.3.13). Catalysed by 2-isopropylmalate synthase: leuA (PP_1025).
  (R)-Lactate => Pyruvate. (R)-Lactate + Acceptor <=> Pyruvate + Reduced acceptor (R00297, EC 1.1.99.6). Catalysed by D-lactate dehydrogenase: dld2 (PP_4737).
  (R)-Lactate <=> Pyruvate. (R)-Lactate + NAD+ <=> Pyruvate + NADH + H+ (R00704, EC 1.1.1.28). Catalysed by D-lactate dehydrogenase: ldhA (PP_1649).
  Phosphoenolpyruvate => Pyruvate. Nucleoside triphosphate + Pyruvate <=> NDP + Phosphoenolpyruvate (R02320, EC 2.7.1.40). Catalysed by pyruvate kinase: pykA, pyk.
  (S)-Malate <=> Fumarate. (S)-Malate <=> Fumarate + H2O (R01082, EC 4.2.1.2). Catalysed by fumarate hydratase, class I: PP_0897; fumarate hydratase, class II: fumC-I (PP_0944), fumC-II (PP_1755).
  (S)-Malate <=> Oxaloacetate. (S)-Malate + FAD <=> Oxaloacetate + FADH2 (R01257, EC 1.1.5.4). Catalysed by malate dehydrogenase (quinone): mqo-I (PP_0751), mqo-II (PP_1251), mqo-III (PP_2925).
  (S)-Lactate => Pyruvate. (S)-Lactate + 2 Ferricytochrome c <=> Pyruvate + 2 Ferrocytochrome c + 2 H+ (R00196, EC 1.1.2.3). Catalysed by L-lactate dehydrogenase (cytochrome): lldD (PP_4736).
  Ethanol <=> Acetaldehyde. Ethanol + NADP+ <=> Acetaldehyde + NADPH + H+ (R00746, EC 1.1.1.2). Catalysed by alcohol dehydrogenase (NADP+): calA (PP_2426).
  Acetaldehyde <=> Acetate. Acetaldehyde + NADP+ + H2O <=> Acetate + NADPH + H+ (R00711, EC 1.2.1.-). Catalysed by aldehyde dehydrogenase: aldB-I (PP_0545), aldB-II (PP_2680).
  Ethanol <=> Acetaldehyde. Ethanol + NAD+ <=> Acetaldehyde + NADH + H+ (R00754, EC 1.1.1.1). Catalysed by S-(hydroxymethyl)glutathione dehydrogenase / alcohol dehydrogenase: frmA (PP_1616); alcohol dehydrogenase, propanol-preferring: adhP (PP_3839).
  (R)-S-Lactoylglutathione => (R)-Lactate. (R)-S-Lactoylglutathione + H2O <=> Glutathione + (R)-Lactate (R01736, EC 3.1.2.6). Catalysed by hydroxyacylglutathione hydrolase: PP_0772, gloB (PP_4144).
  (R)-S-Lactoylglutathione <=> Methylglyoxal. (R)-S-Lactoylglutathione <=> Glutathione + Methylglyoxal (R02530, EC 4.4.1.5). Catalysed by lactoylglutathione lyase: gloA (PP_3766).
  Ethanol <=> Acetaldehyde. Ethanol + 2 Ferricytochrome c <=> 2 Ferrocytochrome c + Acetaldehyde + 2 H+ (R05198, EC 1.1.2.8). Catalysed by alcohol dehydrogenase (cytochrome c): qedH-I (PP_2674), qedH-II (PP_2679).

Other genes on the map:
  ghrB (PP_1261): 2-ketoaldonate reductase / hydroxypyruvate/glyoxylate reductase [K00090; EC 1.1.1.79, 1.1.1.81, 1.1.1.215]
  ycgM (PP_5153): putative isomerase/hydrolase [K29029; EC 5.3.2.2]

Modules complete in this genome:
  CAM (Crassulacean acid metabolism), dark (M00168)
  Pyruvate oxidation, pyruvate => acetyl-CoA (M00307)
